One subsystem of AAA027J17_SEED_model (celawson87/reverseEcology), a genome-scale metabolic model of an organism or community that the file does not name: 3 reactions and 1 gene.
The model file names no subsystems; reactions are grouped by the subsystem or pathway that their identifiers have in BiGG, VMH, KEGG or MetaCyc, so a group may be only a fragment of its pathway.

reaction | equation | compartment | EC | gene rule | PMID
Geranylgeranyl-diphosphate:geranylgeranyl-diphosphate | 2 Geranylgeranyl diphosphate => PPi + Prephytoene diphosphate | cytosol_0 | 2.5.1.32 | AAA027J17_CDS_252 | -
prephytoene diphosphate:geranylgeranyl-diphosphate | Prephytoene diphosphate => Phytoene + PPi | cytosol_0 | 2.5.1.32 | AAA027J17_CDS_252 | -
prephytoene diphosphate:geranylgeranyl-diphosphate | Prephytoene diphosphate => 15-cis-Phytoene + PPi | cytosol_0 | 2.5.1.32 | AAA027J17_CDS_252 | -

Subsystem: Carotenoid biosynthesis